# Cardiolipin Biosynthesis CL(10:0/10:0/16:0/19:0) (SMP0175460)

Organism: Homo sapiens
Category: Metabolite Pathway / Metabolic

## Summary
Cardiolipin (CL) is an important component of the inner mitochondrial membrane where it constitutes about 20% of the total lipid composition. It is essential for the optimal function of numerous enzymes that are involved in mitochondrial energy metabolism (Wikipedia). Cardiolipin biosynthesis occurs mainly in the mitochondria, but there also exists an alternative synthesis route for CDP-diacylglycerol that takes place in the endoplasmic reticulum. This second route may supplement this pathway. All membrane-localized enzymes are coloured dark green in the image. First, dihydroxyacetone phosphate (or glycerone phosphate) from glycolysis is used by the cytosolic enzyme glycerol-3-phosphate dehydrogenase [NAD(+)] to synthesize sn-glycerol 3-phosphate. Second, the mitochondrial outer membrane enzyme glycerol-3-phosphate acyltransferase esterifies an acyl-group to the sn-1 position of sn-glycerol 3-phosphate to form 1-acyl-sn-glycerol 3-phosphate (lysophosphatidic acid or LPA). Third, the enzyme 1-acyl-sn-glycerol-3-phosphate acyltransferase converts LPA into phosphatidic acid (PA or 1,2-diacyl-sn-glycerol 3-phosphate) by esterifying an acyl-group to the sn-2 position of the glycerol backbone. PA is then transferred to the inner mitochondrial membrane to continue cardiolipin synthesis. Fourth, magnesium-dependent phosphatidate cytidylyltransferase catalyzes the conversion of PA into CDP-diacylglycerol. Fifth, CDP-diacylglycerol--glycerol-3-phosphate 3-phosphatidyltransferase synthesizes phosphatidylglycerophosphate (PGP). Sixth, phosphatidylglycerophosphatase and protein-tyrosine phosphatase dephosphorylates PGP to form phosphatidylglycerol (PG). Last, cardiolipin synthase catalyzes the synthesis of cardiolipin by transferring a phosphatidyl group from a second CDP-diacylglycerol to PG. It requires a divalent metal cation cofactor.

## Reactions among these elements
1. Dihydroxyacetone phosphate + NADH => Glycerol 3-phosphate + NAD; catalyst: Glycerol-3-phosphate dehydrogenase [NAD(+)], cytoplasmic (GPD1)
2. Decanoyl-CoA + Glycerol 3-phosphate => Coenzyme A + LysoPA(10:0/0:0); catalyst: Glycerol-3-phosphate acyltransferase (GPAM), glycerol-3-phosphate acyltransferase
3. LysoPA(10:0/0:0) + Decanoyl-CoA => Coenzyme A + PA(10:0/10:0); catalyst: 1-Acyl-sn-glycerol-3-phosphate acyltransferase epsilon

## Proteins
Glycerol-3-phosphate dehydrogenase [NAD(+)], cytoplasmic (GPD1, P21695); 1-Acyl-sn-glycerol-3-phosphate acyltransferase epsilon (AGPAT5, Q9NUQ2); Phosphatidate cytidylyltransferase 2 (CDS2, O95674); CDP-diacylglycerol--glycerol-3-phosphate 3-phosphatidyltransferase, mitochondrial (PGS1, Q32NB8); Phosphatidylglycerophosphatase and protein-tyrosine phosphatase 1 (PTPMT1, Q8WUK0); Cardiolipin synthase (CRLS1, Q9UJA2); Glycerol-3-phosphate acyltransferase

## Genes in the diagram
GPAM

## Metabolites
CDP-DG(10:0/10:0); Coenzyme A; Cytidine monophosphate; Cytidine triphosphate; Decanoyl-CoA; Dihydroxyacetone phosphate; Glycerol 3-phosphate; Hydrogen Ion; LysoPA(10:0/0:0); NAD; NADH; PA(10:0/10:0); PG(16:0/16:0); PGP(10:0/10:0); Phosphate; Pyrophosphate; Water

## References
PMID 16678169, PMID 21173190, PMID 22409430, PMID 18238778, PMID 16460752, PMID 24549054, PMID 7772607, PMID 14702039, PMID 17974005